Galactose metabolism in Deinococcus proteolyticus MRP
Subsystem of KBase model GCF_000190555.1, a genome-scale metabolic model of Deinococcus proteolyticus MRP. It holds 3 reactions and 6 genes.
The model file names no subsystems; reactions are grouped by the subsystem or pathway that their identifiers have in BiGG, VMH, KEGG or MetaCyc, so a group may be only a fragment of its pathway.

reaction | equation | compartment | EC | gene rule | PMID
rxn02314_c0: ATP:D-tagatose-6-phosphate 1-phosphotransferase | ATP + D-Tagatose 6-phosphate ⇌ ADP + H+ + D-Tagatose 1,6-biphosphate | cytosol | 2.7.1.11, 2.7.1.144, 2.7.1.56 | IO79_RS11170 or IO79_RS05810 | -
rxn00214_c0: UDPglucose 4-epimerase | UDP-glucose ⇌ UDP-galactose | cytosol | 5.1.3.2 | IO79_RS09620 and IO79_RS12905 and IO79_RS13095 | -
rxn00358_c0: UDP-D-galactopyranose furanomutase | UDP-galactose ⇌ UDP-D-galacto-1,4-furanose | cytosol | 5.4.99.9 | IO79_RS11200 | -